AGORA2 Campylobacter coli 151 9: Glycolysis/gluconeogenesis
Organism: Campylobacter coli 151 9
21 reactions and 22 genes.

- Ethanol + NAD+ <=> Acetaldehyde + H+ + NADH in the cytosol. alcohol dehydrogenase (ethanol) (EC 1.1.1.1, 1.1.1.71), encoded by (WP_002788731.1 or CCO8_RS01395) or (CCO8_RS01395 or WP_002788731.1).
- Acetaldehyde + H2O + NAD+ => Acetate + 2 H+ + NADH in the cytosol. Aldehyde Dehydrogenase (Acetaldehyde, NAD) (EC 1.2.1.3, 1.2.1.5), encoded by aldA.
- Acetate + ATP + CoA => Acetyl-CoA + AMP + Diphosphate in the cytosol. Acetyl Coenzyme A Synthetase (EC 6.2.1.1), encoded by CCO8_RS02710 or CCO8_RS01470 or WP_002779507.1.
- D-Glycerate 2-phosphate <=> H2O + Phosphoenolpyruvate in the cytosol. Enolase (EC 4.2.1.11), encoded by 887285.3.1293_3.peg.
- ADP + H+ + Phosphoenolpyruvate => ATP + Pyruvate in the cytosol. Pyruvate Kinase (EC 2.7.1.40), encoded by 887285.3.956_36.peg.
- L-lactate + NAD+ <=> H+ + NADH + Pyruvate in the cytosol. L-Lactate Dehydrogenase (EC 1.1.1.27), encoded by CCO8_RS05925 or CCO8_RS05925.
- ATP + H2O + Pyruvate => AMP + 2 H+ + Phosphoenolpyruvate + phosphate in the cytosol. phosphoenolpyruvate synthase (EC 2.7.9.2), encoded by CCO8_RS05335.
- D-Fructose 1,6-bisphosphate <=> Dihydroxyacetone phosphate + Glyceraldehyde 3-phosphate in the cytosol. Fructose-Bisphosphate Aldolase (EC 4.1.2.13), encoded by 887285.3.1081_5.peg.
- Dihydroxyacetone phosphate <=> Glyceraldehyde 3-phosphate in the cytosol. Triose-Phosphate Isomerase (EC 5.3.1.1), encoded by 887285.3.219_45.peg.
- Glyceraldehyde 3-phosphate + NAD+ + phosphate <=> 3-Phospho-D-glyceroyl phosphate + H+ + NADH in the cytosol. Glyceraldehyde-3-Phosphate Dehydrogenase (EC 1.2.1.12, 1.2.1.59), encoded by 887285.3.217_11.peg.
- 3-Phospho-D-glyceroyl phosphate <=> 2,3-bisphosphonato-D-glycerate(5-) + H+ in the cytosol. Diphosphoglyceromutase (EC 5.4.2.4), encoded by CCO8_RS07535.
- Glyceraldehyde 3-phosphate + NADP+ + phosphate <=> 3-Phospho-D-glyceroyl phosphate + H+ + NADPH in the cytosol. D-Glyceraldehyde-3-phosphate:NADP+ oxidoreductase(phosphorylating) (EC 1.2.1.13, 1.2.1.59), encoded by 887285.3.377_12.peg.
- 3-Phospho-D-glycerate + ATP <=> 3-Phospho-D-glyceroyl phosphate + ADP in the cytosol. Phosphoglycerate Kinase (EC 2.7.2.3), encoded by 887285.3.218_30.peg.
- D-Fructose 1,6-bisphosphate + H2O => D-Fructose 6-phosphate + phosphate in the cytosol. Fructose-Bisphosphatase (EC 3.1.3.11), encoded by 887285.3.19_8.peg.
- beta-D-glucose 6-phosphate <=> D-Fructose 6-phosphate in the cytosol. beta-D-Glucose 6-phosphate ketol-isomerase (EC 5.3.1.9), encoded by WP_002781014.1 or CCO8_RS01480.
- D-Glucose 6-phosphate <=> D-Fructose 6-phosphate in the cytosol. Glucose-6-Phosphate Isomerase (EC 5.3.1.9), encoded by 887285.3.1450_27.peg.
- ATP + D-Tagatose 6-phosphate => ADP + H+ + D-Tagatose 1,6-biphosphate in the cytosol. Phosphofructokinase (EC 2.7.1.11), encoded by WP_002820472.1.
- D-Glycerate 2-phosphate <=> 3-Phospho-D-glycerate in the cytosol. Phosphoglycerate Mutase (EC 5.4.2.1, 5.4.2.11, 5.4.2.12), encoded by 887285.3.1630_34.peg.
- D-Glucose 1-phosphate <=> D-Glucose 6-phosphate in the cytosol. Phosphoglucomutase (EC 5.4.2.2, 5.4.2.5, 5.4.2.8), encoded by CCO8_RS07535.
- D-Glucose 6-phosphate <=> beta-D-glucose 6-phosphate in the cytosol. alpha-D-Glucose 6-phosphate ketol-isomerase (EC 5.3.1.9), encoded by WP_002781014.1 or CCO8_RS01480.
- D-Glyceraldehyde + H2O + NAD+ <=> D-glycerate + 2 H+ + NADH in the cytosol. D-Glyceraldehyde:NAD+ Oxidoreductase Ec:1.2.1.3, encoded by aldA.

Genes: CCO8_RS02710, CCO8_RS01470, WP_002779507.1, WP_002788731.1, CCO8_RS01395, aldA, CCO8_RS07535, 887285.3.1293_3.peg, 887285.3.1081_5.peg, 887285.3.19_8.peg, WP_002781014.1, CCO8_RS01480, 887285.3.217_11.peg, 887285.3.377_12.peg, CCO8_RS05925, WP_002820472.1, 887285.3.1450_27.peg, 887285.3.218_30.peg, 887285.3.1630_34.peg, CCO8_RS05335, 887285.3.956_36.peg, 887285.3.219_45.peg